Biosynthesis of secondary metabolites - Neisseria weixii (part 1 of 2)
KEGG pathway nwx01110
Organism: Neisseria weixii (Prokaryotes > Bacteria > Betaproteobacteria > Neisseria)
Genes are placed on KEGG's reference pathway by orthology. The organism may not use every step.
Class: Pathway map

[Valine/isoleucine biosynthesis, pyruvate => valine / 2-oxobutanoate => isoleucine (module M00019, complete in this genome)]
Step 1: Pyruvate <=> (S)-2-Acetolactate. (S)-2-Acetolactate + CO2 <=> 2 Pyruvate (R00226, EC 2.2.1.6). Catalysed by acetolactate synthase I/II/III large subunit: ilvB (CGZ65_02550); acetolactate synthase I/III small subunit: CGZ65_02555.
Step 2: (S)-2-Acetolactate <=> 3-Hydroxy-3-methyl-2-oxobutanoic acid (R05071, EC 1.1.1.86). Catalysed by ketol-acid reductoisomerase: CGZ65_02565.
Step 3: 3-Hydroxy-3-methyl-2-oxobutanoic acid <=> (R)-2,3-Dihydroxy-3-methylbutanoate. (R)-2,3-Dihydroxy-3-methylbutanoate + NADP+ <=> 3-Hydroxy-3-methyl-2-oxobutanoic acid + NADPH + H+ (R04440, EC 1.1.1.86). Catalysed by ketol-acid reductoisomerase: CGZ65_02565.
Alternative to steps 2-3: (S)-2-Acetolactate => (R)-2,3-Dihydroxy-3-methylbutanoate. (R)-2,3-Dihydroxy-3-methylbutanoate + NADP+ <=> (S)-2-Acetolactate + NADPH + H+ (R04439, EC 1.1.1.86). Catalysed by ketol-acid reductoisomerase: CGZ65_02565.
Step 4: (R)-2,3-Dihydroxy-3-methylbutanoate <=> 3-Methyl-2-oxobutanoic acid. (R)-2,3-Dihydroxy-3-methylbutanoate <=> 3-Methyl-2-oxobutanoic acid + H2O (R04441, EC 4.2.1.9). Catalysed by dihydroxy-acid dehydratase: CGZ65_07545.
Step 5: 3-Methyl-2-oxobutanoic acid <=> L-Valine. L-Valine + 2-Oxoglutarate <=> 3-Methyl-2-oxobutanoic acid + L-Glutamate (R01214, EC 2.6.1.42). Catalysed by branched-chain amino acid aminotransferase: CGZ65_11445.
Step 6: New starting compound: 2-Oxobutanoate <=> (S)-2-Aceto-2-hydroxybutanoate. Pyruvate + 2-Oxobutanoate <=> (S)-2-Aceto-2-hydroxybutanoate + CO2 (R08648, EC 2.2.1.6). Catalysed by acetolactate synthase I/II/III large subunit: ilvB; acetolactate synthase I/III small subunit: CGZ65_02555.
Step 7: (S)-2-Aceto-2-hydroxybutanoate <=> (R)-3-Hydroxy-3-methyl-2-oxopentanoate (R05069, EC 1.1.1.86). Catalysed by ketol-acid reductoisomerase: CGZ65_02565.
Step 8: (R)-3-Hydroxy-3-methyl-2-oxopentanoate <=> (R)-2,3-Dihydroxy-3-methylpentanoate. (R)-2,3-Dihydroxy-3-methylpentanoate + NADP+ <=> (R)-3-Hydroxy-3-methyl-2-oxopentanoate + NADPH + H+ (R05068, EC 1.1.1.86). Catalysed by ketol-acid reductoisomerase: CGZ65_02565.
Step 9: (R)-2,3-Dihydroxy-3-methylpentanoate <=> (S)-3-Methyl-2-oxopentanoic acid. (R)-2,3-Dihydroxy-3-methylpentanoate <=> (S)-3-Methyl-2-oxopentanoic acid + H2O (R05070, EC 4.2.1.9). Catalysed by dihydroxy-acid dehydratase: CGZ65_07545.
Step 10: (S)-3-Methyl-2-oxopentanoic acid <=> L-Isoleucine. L-Isoleucine + 2-Oxoglutarate <=> (S)-3-Methyl-2-oxopentanoic acid + L-Glutamate (R02199, EC 2.6.1.42). Catalysed by branched-chain amino acid aminotransferase: CGZ65_11445.

[Leucine biosynthesis, 2-oxoisovalerate => 2-oxoisocaproate (module M00432, complete in this genome)]
Step 1: 3-Methyl-2-oxobutanoic acid + Acetyl-CoA <=> alpha-Isopropylmalate. alpha-Isopropylmalate + CoA <=> Acetyl-CoA + 3-Methyl-2-oxobutanoic acid + H2O (R01213, EC 2.3.3.13). Catalysed by 2-isopropylmalate synthase: CGZ65_06495.
Step 2: alpha-Isopropylmalate <=> (2R,3S)-3-Isopropylmalate. alpha-Isopropylmalate <=> 2-Isopropylmaleate + H2O (R03968, EC 4.2.1.33). Catalysed by 3-isopropylmalate/(R)-2-methylmalate dehydratase large subunit: leuC (CGZ65_04465); 3-isopropylmalate/(R)-2-methylmalate dehydratase small subunit: leuD (CGZ65_04450). Then: (2R,3S)-3-Isopropylmalate <=> 2-Isopropylmaleate + H2O (R04001, EC 4.2.1.33). Catalysed by 3-isopropylmalate/(R)-2-methylmalate dehydratase large subunit: leuC; 3-isopropylmalate/(R)-2-methylmalate dehydratase small subunit: leuD.
Step 3: (2R,3S)-3-Isopropylmalate => 4-Methyl-2-oxopentanoate. (2R,3S)-3-Isopropylmalate + NAD+ <=> (2S)-2-Isopropyl-3-oxosuccinate + NADH + H+ (R04426, EC 1.1.1.85). Catalysed by 3-isopropylmalate dehydrogenase: leuB (CGZ65_04430). Then: 4-Methyl-2-oxopentanoate + CO2 <=> (2S)-2-Isopropyl-3-oxosuccinate (R01652). Non-enzymatic.

[Phenylalanine biosynthesis, chorismate => phenylpyruvate => phenylalanine (module M00024, complete in this genome)]
Step 1: Chorismate <=> Prephenate (R01715, EC 5.4.99.5). Catalysed by chorismate mutase / prephenate dehydratase: CGZ65_10005.
Step 2: Prephenate <=> Phenylpyruvate. Prephenate <=> Phenylpyruvate + H2O + CO2 (R01373, EC 4.2.1.51). Catalysed by chorismate mutase / prephenate dehydratase: CGZ65_10005.
Step 3: Phenylpyruvate <=> L-Phenylalanine. L-Phenylalanine + 2-Oxoglutarate <=> Phenylpyruvate + L-Glutamate (R00694, EC 2.6.1.1, 2.6.1.57, 2.6.1.9). Catalysed by aspartate aminotransferase: CGZ65_09415; histidinol-phosphate aminotransferase: CGZ65_02865; aromatic-amino-acid transaminase: CGZ65_09515.

[Cysteine biosynthesis, serine => cysteine (module M00021, complete in this genome)]
Step 1: L-Serine <=> O-Acetyl-L-serine. L-Serine + Acetyl-CoA <=> O-Acetyl-L-serine + CoA (R00586, EC 2.3.1.30). Catalysed by serine O-acetyltransferase: cysE (CGZ65_11510).
Step 2: O-Acetyl-L-serine + Hydrogen sulfide <=> L-Cysteine. O-Acetyl-L-serine + Hydrogen sulfide <=> L-Cysteine + Acetate (R00897, EC 2.5.1.47). Catalysed by cysteine synthase: cysK (CGZ65_08950).

[Ubiquinone biosynthesis, O2-independent, prokaryotes, chorismate (+ polyprenyl-PP) => ubiquinol (module M00989, partly present)]
Step 1: Chorismate <=> 4-Hydroxybenzoate. Reaction R01302. No gene is listed for this step.
Step 2: 4-Hydroxybenzoate + all-trans-Polyprenyl diphosphate <=> 4-Hydroxy-3-polyprenylbenzoate. all-trans-Polyprenyl diphosphate + 4-Hydroxybenzoate <=> 4-Hydroxy-3-polyprenylbenzoate + Diphosphate (R05000, EC 2.5.1.39). Catalysed by 4-hydroxybenzoate polyprenyltransferase: CGZ65_07960.
Step 3: 4-Hydroxy-3-polyprenylbenzoate <=> 2-Polyprenylphenol. 2-Polyprenylphenol + CO2 <=> 4-Hydroxy-3-polyprenylbenzoate (R04985, EC 4.1.1.98). Catalysed by 4-hydroxy-3-polyprenylbenzoate decarboxylase: CGZ65_02645; flavin prenyltransferase: CGZ65_00270.
Step 4: 2-Polyprenylphenol <=> 2-Polyprenyl-6-hydroxyphenol. 2-Polyprenylphenol + Prephenate + Acceptor <=> 2-Polyprenyl-6-hydroxyphenol + Phenylpyruvate + CO2 + Reduced acceptor (R13439, EC 1.97.1.15). Catalysed by 2-(all-trans-polyprenyl)phenol 6-hydroxylase (prephenate) UbiU: CGZ65_10635; 2-(all-trans-polyprenyl)phenol 6-hydroxylase (prephenate) UbiV: CGZ65_10640.
Step 5: 2-Polyprenyl-6-hydroxyphenol <=> 2-Polyprenyl-6-methoxyphenol. 2-Polyprenyl-6-hydroxyphenol + S-Adenosyl-L-methionine <=> 2-Polyprenyl-6-methoxyphenol + S-Adenosyl-L-homocysteine (R08769, EC 2.1.1.222). Catalysed by 2-polyprenyl-6-hydroxyphenyl methylase / 3-demethylubiquinone-9 3-methyltransferase: CGZ65_00240.
Step 6: 2-Polyprenyl-6-methoxyphenol <=> 2-Methoxy-6-all-trans-polyprenyl-1,4-benzoquinol. 2-Polyprenyl-6-methoxyphenol + Prephenate + Acceptor <=> 2-Methoxy-6-all-trans-polyprenyl-1,4-benzoquinol + Phenylpyruvate + CO2 + Reduced acceptor (R13440, EC 1.97.1.15). Catalysed by 2-(all-trans-polyprenyl)phenol 6-hydroxylase (prephenate) UbiU: CGZ65_10635; 2-(all-trans-polyprenyl)phenol 6-hydroxylase (prephenate) UbiV: CGZ65_10640.
Step 7: 2-Methoxy-6-all-trans-polyprenyl-1,4-benzoquinol <=> 5-Methoxy-2-methyl-3-(all-trans-polyprenyl)benzene-1,4-diol. S-Adenosyl-L-methionine + 2-Methoxy-6-all-trans-polyprenyl-1,4-benzoquinol <=> S-Adenosyl-L-homocysteine + 5-Methoxy-2-methyl-3-(all-trans-polyprenyl)benzene-1,4-diol (R09737, EC 2.1.1.201). Catalysed by demethylmenaquinone methyltransferase / 2-methoxy-6-polyprenyl-1,4-benzoquinol methylase: CGZ65_05015.
Step 8: 5-Methoxy-2-methyl-3-(all-trans-polyprenyl)benzene-1,4-diol <=> 3-Demethylubiquinol. 5-Methoxy-2-methyl-3-(all-trans-polyprenyl)benzene-1,4-diol + Prephenate + Acceptor <=> 3-Demethylubiquinol + Phenylpyruvate + CO2 + Reduced acceptor (R13441, EC 1.97.1.15). Catalysed by 2-(all-trans-polyprenyl)phenol 6-hydroxylase (prephenate) UbiU: CGZ65_10635; 2-(all-trans-polyprenyl)phenol 6-hydroxylase (prephenate) UbiV: CGZ65_10640.
Step 9: 3-Demethylubiquinol <=> Ubiquinol. S-Adenosyl-L-methionine + 3-Demethylubiquinol <=> S-Adenosyl-L-homocysteine + Ubiquinol (R12657, EC 2.1.1.64). Catalysed by 2-polyprenyl-6-hydroxyphenyl methylase / 3-demethylubiquinone-9 3-methyltransferase: CGZ65_00240.

[Lysine biosynthesis, DAP aminotransferase pathway, aspartate => lysine (module M00527, partly present)]
Step 1: L-Aspartate <=> 4-Phospho-L-aspartate. ATP + L-Aspartate <=> ADP + 4-Phospho-L-aspartate (R00480, EC 2.7.2.4). Catalysed by aspartate kinase: CGZ65_03005.
Step 2: 4-Phospho-L-aspartate <=> L-Aspartate 4-semialdehyde. L-Aspartate 4-semialdehyde + Orthophosphate + NADP+ <=> 4-Phospho-L-aspartate + NADPH + H+ (R02291, EC 1.2.1.11). Catalysed by aspartate-semialdehyde dehydrogenase: asd (CGZ65_12175).
Step 3: L-Aspartate 4-semialdehyde <=> (2S,4S)-4-Hydroxy-2,3,4,5-tetrahydrodipicolinate. Reaction R10147. No gene is listed for this step.
Step 4: (2S,4S)-4-Hydroxy-2,3,4,5-tetrahydrodipicolinate <=> 2,3,4,5-Tetrahydrodipicolinate. 2,3,4,5-Tetrahydrodipicolinate + NAD+ + H2O <=> (2S,4S)-4-Hydroxy-2,3,4,5-tetrahydrodipicolinate + NADH + H+ (R04198, EC 1.17.1.8). Catalysed by 4-hydroxy-tetrahydrodipicolinate reductase: CGZ65_00650. Alternatively: 2,3,4,5-Tetrahydrodipicolinate + NADP+ + H2O <=> (2S,4S)-4-Hydroxy-2,3,4,5-tetrahydrodipicolinate + NADPH + H+ (R04199, EC 1.17.1.8). Catalysed by 4-hydroxy-tetrahydrodipicolinate reductase: CGZ65_00650.
Step 5: 2,3,4,5-Tetrahydrodipicolinate <=> LL-2,6-Diaminoheptanedioate. Reaction R07613. No gene is listed for this step.
Step 6: LL-2,6-Diaminoheptanedioate <=> meso-2,6-Diaminoheptanedioate (R02735, EC 5.1.1.7). Catalysed by diaminopimelate epimerase: CGZ65_08960.
Step 7: meso-2,6-Diaminoheptanedioate <=> L-Lysine. meso-2,6-Diaminoheptanedioate <=> L-Lysine + CO2 (R00451, EC 4.1.1.20). Catalysed by diaminopimelate decarboxylase: lysA (CGZ65_01620).

[Histidine biosynthesis, PRPP => histidine (module M00026, partly present)]
Step 1: 5-Phospho-alpha-D-ribose 1-diphosphate <=> 1-(5-Phospho-D-ribosyl)-ATP. 1-(5-Phospho-D-ribosyl)-ATP + Diphosphate <=> ATP + 5-Phospho-alpha-D-ribose 1-diphosphate (R01071, EC 2.4.2.17). Catalysed by ATP phosphoribosyltransferase: CGZ65_02525; ATP phosphoribosyltransferase regulatory subunit: CGZ65_04370.
Step 2: 1-(5-Phospho-D-ribosyl)-ATP <=> Phosphoribosyl-AMP. Reaction R04035. No gene is listed for this step.
Step 3: Phosphoribosyl-AMP <=> 5-(5-Phospho-D-ribosylaminoformimino)-1-(5-phosphoribosyl)-imidazole-4-carboxamide. Phosphoribosyl-AMP + H2O <=> 5-(5-Phospho-D-ribosylaminoformimino)-1-(5-phosphoribosyl)-imidazole-4-carboxamide (R04037, EC 3.5.4.19). Catalysed by phosphoribosyl-AMP cyclohydrolase: CGZ65_11055.
Step 4: 5-(5-Phospho-D-ribosylaminoformimino)-1-(5-phosphoribosyl)-imidazole-4-carboxamide <=> N-(5'-Phospho-D-1'-ribulosylformimino)-5-amino-1-(5''-phospho-D-ribosyl)-4-imidazolecarboxamide. Reaction R04640. No gene is listed for this step.
Step 5: N-(5'-Phospho-D-1'-ribulosylformimino)-5-amino-1-(5''-phospho-D-ribosyl)-4-imidazolecarboxamide <=> D-erythro-1-(Imidazol-4-yl)glycerol 3-phosphate. N-(5'-Phospho-D-1'-ribulosylformimino)-5-amino-1-(5''-phospho-D-ribosyl)-4-imidazolecarboxamide + L-Glutamine <=> D-erythro-1-(Imidazol-4-yl)glycerol 3-phosphate + 1-(5'-Phosphoribosyl)-5-amino-4-imidazolecarboxamide + L-Glutamate (R04558, EC 4.3.2.10). Catalysed by imidazole glycerol-phosphate synthase subunit HisF: CGZ65_11045; imidazole glycerol-phosphate synthase subunit HisH: CGZ65_11030.
Step 6: D-erythro-1-(Imidazol-4-yl)glycerol 3-phosphate <=> 3-(Imidazol-4-yl)-2-oxopropyl phosphate. D-erythro-1-(Imidazol-4-yl)glycerol 3-phosphate <=> 3-(Imidazol-4-yl)-2-oxopropyl phosphate + H2O (R03457, EC 4.2.1.19). Catalysed by imidazoleglycerol-phosphate dehydratase: CGZ65_02860.
Step 7: 3-(Imidazol-4-yl)-2-oxopropyl phosphate <=> L-Histidinol phosphate. L-Histidinol phosphate + 2-Oxoglutarate <=> 3-(Imidazol-4-yl)-2-oxopropyl phosphate + L-Glutamate (R03243, EC 2.6.1.9). Catalysed by histidinol-phosphate aminotransferase: CGZ65_02865.
Step 8: L-Histidinol phosphate <=> L-Histidinol. L-Histidinol phosphate + H2O <=> L-Histidinol + Orthophosphate (R03013, EC 3.1.3.15). Catalysed by histidinol-phosphatase: CGZ65_07140.
Step 9: L-Histidinol <=> L-Histidinal. Reaction R03012. No gene is listed for this step.
Step 10: L-Histidinal <=> L-Histidine. Reaction R01163. No gene is listed for this step.

[Heme biosynthesis, plants and bacteria, glutamate => heme (module M00121, partly present)]
Step 1: L-Glutamate <=> L-Glutamyl-tRNA(Glu). Reaction R05578. No gene is listed for this step.
Step 2: L-Glutamyl-tRNA(Glu) <=> (S)-4-Amino-5-oxopentanoate. L-Glutamyl-tRNA(Glu) + NADPH + H+ <=> (S)-4-Amino-5-oxopentanoate + tRNA(Glu) + NADP+ (R04109, EC 1.2.1.70). Catalysed by glutamyl-tRNA reductase: CGZ65_02365.
Step 3: (S)-4-Amino-5-oxopentanoate <=> 5-Aminolevulinate. 5-Aminolevulinate <=> (S)-4-Amino-5-oxopentanoate (R02272, EC 5.4.3.8). Catalysed by glutamate-1-semialdehyde 2,1-aminomutase: hemL (CGZ65_10330).
Step 4: 5-Aminolevulinate <=> Porphobilinogen. Reaction R00036. No gene is listed for this step.
Step 5: Porphobilinogen <=> Hydroxymethylbilane. 4 Porphobilinogen + H2O <=> Hydroxymethylbilane + 4 Ammonia (R00084, EC 2.5.1.61). Catalysed by hydroxymethylbilane synthase: CGZ65_02420.
Step 6: Hydroxymethylbilane <=> Uroporphyrinogen III. Reaction R03165. No gene is listed for this step.
Step 7: Uroporphyrinogen III <=> Coproporphyrinogen III. Uroporphyrinogen III <=> Coproporphyrinogen III + 4 CO2 (R03197, EC 4.1.1.37). Catalysed by uroporphyrinogen decarboxylase: CGZ65_04275.
Step 8: Coproporphyrinogen III <=> Protoporphyrinogen IX. Coproporphyrinogen III + Oxygen <=> Protoporphyrinogen IX + 2 CO2 + 2 H2O (R03220, EC 1.3.3.3). Catalysed by coproporphyrinogen III oxidase: CGZ65_07550. Alternatively: Coproporphyrinogen III + 2 S-Adenosyl-L-methionine <=> Protoporphyrinogen IX + 2 CO2 + 2 L-Methionine + 2 5'-Deoxyadenosine (R06895, EC 1.3.98.3). Catalysed by oxygen-independent coproporphyrinogen III oxidase: hemN (CGZ65_10145).
Step 9: Protoporphyrinogen IX => Protoporphyrin. Reaction R03222 or R09489 or R12605. No gene is listed for this step.
Step 10: Protoporphyrin <=> Heme. Reaction R00310. No gene is listed for this step.

[Siroheme biosynthesis, glutamyl-tRNA => siroheme (module M00846, partly present)]
Step 1: L-Glutamyl-tRNA(Glu) <=> (S)-4-Amino-5-oxopentanoate. Reaction R04109 (CGZ65_02365), as in step 2 of module M00121.
Step 2: (S)-4-Amino-5-oxopentanoate <=> 5-Aminolevulinate. Reaction R02272 (hemL), as in step 3 of module M00121.
Step 3: 5-Aminolevulinate <=> Porphobilinogen. Reaction R00036. No gene is listed for this step.
Step 4: Porphobilinogen <=> Hydroxymethylbilane. Reaction R00084 (CGZ65_02420), as in step 5 of module M00121.
Step 5: Hydroxymethylbilane <=> Uroporphyrinogen III. Reaction R03165. No gene is listed for this step.
Step 6: Uroporphyrinogen III <=> Precorrin 2. 2 S-Adenosyl-L-methionine + Uroporphyrinogen III <=> 2 S-Adenosyl-L-homocysteine + Precorrin 2 (R03194, EC 2.1.1.107). Catalysed by uroporphyrin-III C-methyltransferase / precorrin-2 dehydrogenase / sirohydrochlorin ferrochelatase: cobA (CGZ65_06510); uroporphyrin-III C-methyltransferase: CGZ65_04265.
Step 7: Precorrin 2 <=> Sirohydrochlorin. Precorrin 2 + NAD+ <=> Sirohydrochlorin + NADH + H+ (R03947, EC 1.3.1.76). Catalysed by uroporphyrin-III C-methyltransferase / precorrin-2 dehydrogenase / sirohydrochlorin ferrochelatase: cobA.
Step 8: Sirohydrochlorin <=> Siroheme. Siroheme + 2 H+ <=> Fe2+ + Sirohydrochlorin (R02864, EC 4.99.1.4). Catalysed by uroporphyrin-III C-methyltransferase / precorrin-2 dehydrogenase / sirohydrochlorin ferrochelatase: cobA.

[Shikimate pathway, phosphoenolpyruvate + erythrose-4P => chorismate (module M00022, partly present)]
Step 1: Phosphoenolpyruvate + D-Erythrose 4-phosphate <=> 2-Dehydro-3-deoxy-D-arabino-heptonate 7-phosphate. Phosphoenolpyruvate + D-Erythrose 4-phosphate + H2O <=> 2-Dehydro-3-deoxy-D-arabino-heptonate 7-phosphate + Orthophosphate (R01826, EC 2.5.1.54). Catalysed by 3-deoxy-7-phosphoheptulonate synthase: CGZ65_10785.
Step 2: 2-Dehydro-3-deoxy-D-arabino-heptonate 7-phosphate <=> 3-Dehydroquinate. Reaction R03083. No gene is listed for this step.
Step 3: 3-Dehydroquinate <=> 3-Dehydroshikimate. 3-Dehydroquinate <=> 3-Dehydroshikimate + H2O (R03084, EC 4.2.1.10). Catalysed by 3-dehydroquinate dehydratase I: CGZ65_07620.
Step 4: 3-Dehydroshikimate <=> Shikimate. Shikimate + NADP+ <=> 3-Dehydroshikimate + NADPH + H+ (R02413, EC 1.1.1.25). Catalysed by shikimate dehydrogenase: CGZ65_10360.
Step 5: Shikimate <=> Shikimate 3-phosphate. ATP + Shikimate <=> ADP + Shikimate 3-phosphate (R02412, EC 2.7.1.71). Catalysed by shikimate kinase: CGZ65_11205.
Step 6: Shikimate 3-phosphate <=> 5-O-(1-Carboxyvinyl)-3-phosphoshikimate. Reaction R03460. No gene is listed for this step.
Step 7: 5-O-(1-Carboxyvinyl)-3-phosphoshikimate <=> Chorismate. 5-O-(1-Carboxyvinyl)-3-phosphoshikimate <=> Chorismate + Orthophosphate (R01714, EC 4.2.3.5). Catalysed by chorismate synthase: CGZ65_02310.

[Threonine biosynthesis, aspartate => homoserine => threonine (module M00018, partly present)]
Step 1: L-Aspartate <=> 4-Phospho-L-aspartate. Reaction R00480 (CGZ65_03005), as in step 1 of module M00527.
Step 2: 4-Phospho-L-aspartate <=> L-Aspartate 4-semialdehyde. Reaction R02291 (asd), as in step 2 of module M00527.
Step 3: L-Aspartate 4-semialdehyde <=> L-Homoserine. L-Homoserine + NAD+ <=> L-Aspartate 4-semialdehyde + NADH + H+ (R01773, EC 1.1.1.3). Catalysed by homoserine dehydrogenase: CGZ65_04710. Alternatively: L-Homoserine + NADP+ <=> L-Aspartate 4-semialdehyde + NADPH + H+ (R01775, EC 1.1.1.3). Catalysed by homoserine dehydrogenase: CGZ65_04710.
Step 4: L-Homoserine <=> O-Phospho-L-homoserine. ATP + L-Homoserine <=> ADP + O-Phospho-L-homoserine (R01771, EC 2.7.1.39). Catalysed by homoserine kinase type II: thrB (CGZ65_10845).
Step 5: O-Phospho-L-homoserine <=> L-Threonine. Reaction R01466. No gene is listed for this step.

[C5 isoprenoid biosynthesis, non-mevalonate pathway (module M00096, partly present)]
Step 1: D-Glyceraldehyde 3-phosphate + Pyruvate <=> 1-Deoxy-D-xylulose 5-phosphate. Reaction R05636. No gene is listed for this step.
Step 2: 1-Deoxy-D-xylulose 5-phosphate <=> 2-C-Methyl-D-erythritol 4-phosphate. Reaction R05688. No gene is listed for this step.
Step 3: 2-C-Methyl-D-erythritol 4-phosphate <=> 4-(Cytidine 5'-diphospho)-2-C-methyl-D-erythritol. 2-C-Methyl-D-erythritol 4-phosphate + CTP <=> 4-(Cytidine 5'-diphospho)-2-C-methyl-D-erythritol + Diphosphate (R05633, EC 2.7.7.60). Catalysed by 2-C-methyl-D-erythritol 4-phosphate cytidylyltransferase: CGZ65_04240.
Step 4: 4-(Cytidine 5'-diphospho)-2-C-methyl-D-erythritol <=> 2-Phospho-4-(cytidine 5'-diphospho)-2-C-methyl-D-erythritol. Reaction R05634. No gene is listed for this step.
Step 5: 2-Phospho-4-(cytidine 5'-diphospho)-2-C-methyl-D-erythritol <=> 2-C-Methyl-D-erythritol 2,4-cyclodiphosphate. 2-Phospho-4-(cytidine 5'-diphospho)-2-C-methyl-D-erythritol <=> 2-C-Methyl-D-erythritol 2,4-cyclodiphosphate + CMP (R05637, EC 4.6.1.12). Catalysed by 2-C-methyl-D-erythritol 2,4-cyclodiphosphate synthase: CGZ65_04250.
Step 6: 2-C-Methyl-D-erythritol 2,4-cyclodiphosphate <=> 1-Hydroxy-2-methyl-2-butenyl 4-diphosphate. 2-C-Methyl-D-erythritol 2,4-cyclodiphosphate + 2 Reduced ferredoxin <=> 1-Hydroxy-2-methyl-2-butenyl 4-diphosphate + H2O + 2 Oxidized ferredoxin (R08689, EC 1.17.7.1). Catalysed by (E)-4-hydroxy-3-methylbut-2-enyl-diphosphate synthase: CGZ65_04910. Alternatively: 1-Hydroxy-2-methyl-2-butenyl 4-diphosphate + H2O + Oxidized flavodoxin <=> 2-C-Methyl-D-erythritol 2,4-cyclodiphosphate + Reduced flavodoxin (R10859, EC 1.17.7.3). Catalysed by (E)-4-hydroxy-3-methylbut-2-enyl-diphosphate synthase: CGZ65_04910.
Step 7: 1-Hydroxy-2-methyl-2-butenyl 4-diphosphate <=> Isopentenyl diphosphate. 1-Hydroxy-2-methyl-2-butenyl 4-diphosphate + 2 Reduced ferredoxin + 2 H+ <=> Isopentenyl diphosphate + 2 Oxidized ferredoxin + H2O (R05884, EC 1.17.7.4). Catalysed by 4-hydroxy-3-methylbut-2-en-1-yl diphosphate reductase: CGZ65_11780.
Step 8: Isopentenyl diphosphate <=> Dimethylallyl diphosphate. Reaction R01123. No gene is listed for this step.

[Ornithine-ammonia cycle (module M00978, partly present)]
Step 1: Ammonia <=> L-Glutamine. ATP + L-Glutamate + Ammonia <=> ADP + Orthophosphate + L-Glutamine (R00253, EC 6.3.1.2). Catalysed by glutamine synthetase: glnA (CGZ65_10365).
Step 2: L-Glutamine <=> Carbamoyl phosphate. 2 ATP + L-Glutamine + HCO3- + H2O <=> 2 ADP + Orthophosphate + L-Glutamate + Carbamoyl phosphate (R00575, EC 6.3.5.5). Catalysed by carbamoyl-phosphate synthase large subunit: CGZ65_10545, carB (CGZ65_12395); carbamoyl-phosphate synthase small subunit: CGZ65_12375.
Step 3: Carbamoyl phosphate <=> L-Citrulline. Carbamoyl phosphate + L-Ornithine <=> Orthophosphate + L-Citrulline (R01398, EC 2.1.3.3). Catalysed by ornithine carbamoyltransferase: argF (CGZ65_02350).
Step 4: L-Citrulline <=> N-(L-Arginino)succinate. ATP + L-Citrulline + L-Aspartate <=> AMP + Diphosphate + N-(L-Arginino)succinate (R01954, EC 6.3.4.5). Catalysed by argininosuccinate synthase: CGZ65_00095.
Step 5: N-(L-Arginino)succinate <=> L-Arginine. N-(L-Arginino)succinate <=> Fumarate + L-Arginine (R01086, EC 4.3.2.1). Catalysed by argininosuccinate lyase: argH (CGZ65_03040).
Step 6: L-Arginine <=> CO2 + Ammonia. Reaction R13308. No gene is listed for this step.

[Pantothenate biosynthesis, valine/L-aspartate => pantothenate (module M00119, partly present)]
Step 1: L-Valine <=> 3-Methyl-2-oxobutanoic acid. Reaction R01214 (CGZ65_11445), as in step 5 of module M00019.
Step 2: 3-Methyl-2-oxobutanoic acid <=> 2-Dehydropantoate. 5,10-Methylenetetrahydrofolate + 3-Methyl-2-oxobutanoic acid + H2O <=> Tetrahydrofolate + 2-Dehydropantoate (R01226, EC 2.1.2.11). Catalysed by 3-methyl-2-oxobutanoate hydroxymethyltransferase: panB (CGZ65_07830).
Step 3: 2-Dehydropantoate <=> (R)-Pantoate. Reaction R02472. No gene is listed for this step.
Step 4: New starting compound: L-Aspartate <=> beta-Alanine. L-Aspartate <=> beta-Alanine + CO2 (R00489, EC 4.1.1.11). Catalysed by aspartate 1-decarboxylase: CGZ65_07130.
Step 5: (R)-Pantoate + beta-Alanine <=> Pantothenate. ATP + (R)-Pantoate + beta-Alanine <=> AMP + Diphosphate + Pantothenate (R02473, EC 6.3.2.1). Catalysed by pantoate--beta-alanine ligase: CGZ65_07825.

[Further reactions]
Geranylgeranyl diphosphate <=> Prephytoene diphosphate. 2 Geranylgeranyl diphosphate <=> Diphosphate + Prephytoene diphosphate (R02065, EC 2.5.1.32). Catalysed by 15-cis-phytoene synthase: hpnD (CGZ65_04095).
Prephytoene diphosphate <=> 15-cis-Phytoene. Prephytoene diphosphate <=> Diphosphate + 15-cis-Phytoene (R04218, EC 2.5.1.32). Catalysed by 15-cis-phytoene synthase: hpnD.
trans-Anhydromevalonate 5-phosphate <=> Isopentenyl phosphate. trans-Anhydromevalonate 5-phosphate <=> Isopentenyl phosphate + CO2 (R12895, EC 4.1.1.126). Catalysed by flavin prenyltransferase: CGZ65_00270.
2-Phosphoglycolate <=> Glycolate. 2-Phosphoglycolate + H2O <=> Glycolate + Orthophosphate (R01334, EC 3.1.3.18). Catalysed by phosphoglycolate phosphatase: CGZ65_01365, CGZ65_09270.
Hydrogen peroxide <=> Oxygen. 2 Hydrogen peroxide <=> Oxygen + 2 H2O (R00009, EC 1.11.1.6). Catalysed by catalase: CGZ65_02025.
Glycine <=> L-Serine. 5,10-Methylenetetrahydrofolate + Glycine + H2O <=> Tetrahydrofolate + L-Serine (R00945, EC 2.1.2.1). Catalysed by glycine hydroxymethyltransferase: glyA (CGZ65_06150).
Glycine <=> Ammonia. Glycine + Tetrahydrofolate + NAD+ <=> 5,10-Methylenetetrahydrofolate + Ammonia + CO2 + NADH + H+ (R01221, EC 1.4.1.27). Catalysed by glycine cleavage system P protein (glycine dehydrogenase): gcvP (CGZ65_02270); dihydrolipoyl dehydrogenase: CGZ65_06405, lpdA (CGZ65_08890); glycine cleavage system T protein (aminomethyltransferase): gcvT (CGZ65_02250); glycine cleavage system H protein: gcvH (CGZ65_02255).
GTP <=> 2,5-Diamino-6-(5-phospho-D-ribosylamino)pyrimidin-4(3H)-one. GTP + 4 H2O <=> Formate + 2,5-Diamino-6-(5-phospho-D-ribosylamino)pyrimidin-4(3H)-one + 2 Orthophosphate (R00425, EC 3.5.4.25). Catalysed by GTP cyclohydrolase II: ribA (CGZ65_09075); 3,4-dihydroxy 2-butanone 4-phosphate synthase / GTP cyclohydrolase II: ribB (CGZ65_04805).
2,5-Diamino-6-(5-phospho-D-ribosylamino)pyrimidin-4(3H)-one <=> 5-Amino-6-(5'-phosphoribosylamino)uracil. 2,5-Diamino-6-(5-phospho-D-ribosylamino)pyrimidin-4(3H)-one + H2O <=> 5-Amino-6-(5'-phosphoribosylamino)uracil + Ammonia (R03459, EC 3.5.4.26). Catalysed by diaminohydroxyphosphoribosylaminopyrimidine deaminase / 5-amino-6-(5-phosphoribosylamino)uracil reductase: ribD (CGZ65_10510).
5-Amino-6-(5'-phosphoribosylamino)uracil <=> 5-Amino-6-(5'-phospho-D-ribitylamino)uracil. 5-Amino-6-(5'-phospho-D-ribitylamino)uracil + NADP+ <=> 5-Amino-6-(5'-phosphoribosylamino)uracil + NADPH + H+ (R03458, EC 1.1.1.193). Catalysed by diaminohydroxyphosphoribosylaminopyrimidine deaminase / 5-amino-6-(5-phosphoribosylamino)uracil reductase: ribD.
D-Ribulose 5-phosphate <=> L-3,4-Dihydroxybutan-2-one 4-phosphate. D-Ribulose 5-phosphate <=> L-3,4-Dihydroxybutan-2-one 4-phosphate + Formate (R07281, EC 4.1.99.12). Catalysed by 3,4-dihydroxy 2-butanone 4-phosphate synthase / GTP cyclohydrolase II: ribB.
